Fatty acid degradation in Escherichia coli O78:H11 (strain H10407 / ETEC)
Subsystem of Path2Models BMID000000142132, a genome-scale metabolic model of Escherichia coli O78:H11 (strain H10407 / ETEC). It holds 34 reactions and 15 genes.
The model assigns no subsystems; reactions are grouped by the KEGG pathway of their KEGG reaction, so a group may be only a fragment of its pathway. Arrows are two-way because the pipeline did not curate directions.

1. Palmitoyl-CoA:oxygen 2-oxidoreductase, EC 1.3.3.6, 1.3.8.7, 1.3.8.8, 1.3.8.9, 1.3.99.-, 1.3.99.13, 1.3.99.3
   H(+) + palmitoyl-CoA + FAD <-> H(+) + FADH2 + (E)-hexadec-2-enoyl-CoA  (intracellular)
   Genes: ETEC_0246

2. (S)-3-Hydroxyhexadecanoyl-CoA hydro-lyase, EC 4.2.1.17, 4.2.1.74
   H2O + (E)-hexadec-2-enoyl-CoA <-> (S)-3-hydroxypalmitoyl-CoA  (intracellular)
   Genes: ETEC_1468 or ETEC_2476 or ETEC_4121

3. (S)-3-Hydroxyhexadecanoyl-CoA:NAD+ oxidoreductase, EC 1.1.1.211, 1.1.1.35
   H(+) + NADH(2-) + 3-oxopalmitoyl-CoA(4-) <-> NAD(+) + (S)-3-hydroxypalmitoyl-CoA  (intracellular)
   Genes: ETEC_2476 or ETEC_4121

4. (S)-3-Hydroxybutanoyl-CoA:NAD+ oxidoreductase, EC 1.1.1.157, 1.1.1.211, 1.1.1.35
   H(+) + NADH(2-) + acetoacetyl-CoA(4-) <-> (S)-3-hydroxybutanoyl-CoA(4-) + NAD(+)  (intracellular)
   Genes: ETEC_2476 or ETEC_4121 or ETEC_1470

5. (S)-3-Hydroxybutanoyl-CoA hydro-lyase, EC 4.2.1.-, 4.2.1.116, 4.2.1.17, 4.2.1.55
   H2O + crotonoyl-CoA(4-) <-> (S)-3-hydroxybutanoyl-CoA(4-)  (intracellular)
   Genes: ETEC_1468 or ETEC_2476 or ETEC_4121

6. (S)-3-Hydroxybutanoyl-CoA 3-epimerase, EC 5.1.2.3
   (R)-3-hydroxybutanoyl-CoA(4-) <-> (S)-3-hydroxybutanoyl-CoA(4-)  (intracellular)
   Genes: ETEC_2476 or ETEC_4121

7. (S)-hydroxyhexanoyl-CoA:NAD+ oxidoreductase, EC 1.1.1.211, 1.1.1.35
   H(+) + NADH(2-) + 3-oxohexanoyl-CoA <-> (S)-3-hydroxyhexanoyl-CoA + NAD(+)  (intracellular)
   Genes: ETEC_2476 or ETEC_4121

8. (S)-Hydroxyhexanoyl-CoA hydro-lyase, EC 4.2.1.-, 4.2.1.17, 4.2.1.74
   H2O + trans-hex-2-enoyl-CoA <-> (S)-3-hydroxyhexanoyl-CoA  (intracellular)
   Genes: ETEC_1468 or ETEC_2476 or ETEC_4121

9. (S)-hydroxyoctanoyl-CoA:NAD+ oxidoreductase, EC 1.1.1.211, 1.1.1.35
   H(+) + NADH(2-) + 3-oxooctanoyl-CoA <-> (S)-3-hydroxyoctanoyl-CoA + NAD(+)  (intracellular)
   Genes: ETEC_2476 or ETEC_4121

10. (S)-Hydroxyoctanoyl-CoA hydro-lyase, EC 4.2.1.17, 4.2.1.74
   H2O + trans-oct-2-enoyl-CoA <-> (S)-3-hydroxyoctanoyl-CoA  (intracellular)
   Genes: ETEC_1468 or ETEC_2476 or ETEC_4121

11. (S)-hydroxydecanoyl-CoA:NAD+ oxidoreductase, EC 1.1.1.211, 1.1.1.35
   H(+) + NADH(2-) + 3-oxodecanoyl-CoA <-> (S)-3-hydroxydecanoyl-CoA + NAD(+)  (intracellular)
   Genes: ETEC_2476 or ETEC_4121

12. (S)-Hydroxydecanoyl-CoA hydro-lyase, EC 4.2.1.17, 4.2.1.74
   H2O + trans-dec-2-enoyl-CoA <-> (S)-3-hydroxydecanoyl-CoA  (intracellular)
   Genes: ETEC_1468 or ETEC_2476 or ETEC_4121

13. (S)-3-hydroxydodecanoyl-CoA:NAD+ oxidoreductase, EC 1.1.1.211, 1.1.1.35
   H(+) + NADH(2-) + 3-oxolauroyl-CoA <-> (S)-3-hydroxylauroyl-CoA + NAD(+)  (intracellular)
   Genes: ETEC_2476 or ETEC_4121

14. (S)-3-Hydroxydodecanoyl-CoA hydro-lyase, EC 4.2.1.17, 4.2.1.74
   H2O + trans-dodec-2-enoyl-CoA(4-) <-> (S)-3-hydroxylauroyl-CoA  (intracellular)
   Genes: ETEC_1468 or ETEC_2476 or ETEC_4121

15. primary_alcohol:NAD+ oxidoreductase, EC 1.1.1.1, 1.1.1.71
   H(+) + NADH(2-) + aldehyde <-> NAD(+) + a primary alcohol  (intracellular)
   Genes: ETEC_0412 or ETEC_1343 or ETEC_1548 or ETEC_3833

16. (S)-3-Hydroxytetradecanoyl-CoA:NAD+ oxidoreductase, EC 1.1.1.211, 1.1.1.35
   H(+) + NADH(2-) + 3-oxotetradecanoyl-CoA <-> (S)-3-hydroxytetradecanoyl-CoA + NAD(+)  (intracellular)
   Genes: ETEC_2476 or ETEC_4121

17. (S)-3-Hydroxytetradecanoyl-CoA hydro-lyase, EC 4.2.1.17, 4.2.1.74
   H2O + trans-tetradec-2-enoyl-CoA <-> (S)-3-hydroxytetradecanoyl-CoA  (intracellular)
   Genes: ETEC_1468 or ETEC_2476 or ETEC_4121

18. rubredoxin:NAD+ oxidoreductase, EC 1.18.1.1, 1.18.1.3, 1.18.1.4
   H(+) + 2 a reduced rubredoxin + NAD(+) <-> NADH(2-) + 2 an oxidized rubredoxin  (intracellular)
   Genes: ETEC_2699

19. Decanoyl-CoA:(acceptor) 2,3-oxidoreductase, EC 1.3.3.6, 1.3.8.7, 1.3.8.8, 1.3.99.-, 1.3.99.13, 1.3.99.3
   H(+) + FADH2 + trans-dec-2-enoyl-CoA <-> H(+) + decanoyl-CoA + FAD  (intracellular)
   Genes: ETEC_0246

20. Decanoyl-CoA:acetyl-CoA C-acyltransferase, EC 2.3.1.155, 2.3.1.16, 2.3.1.9
   CoA + 3-oxolauroyl-CoA <-> acetyl-CoA(4-) + decanoyl-CoA  (intracellular)
   Genes: ETEC_2477

21. butanoyl-CoA:acetyl-CoA C-butanoyltransferase, EC 2.3.1.155, 2.3.1.16, 2.3.1.9
   CoA + 3-oxohexanoyl-CoA <-> acetyl-CoA(4-) + butanoyl-CoA  (intracellular)
   Genes: ETEC_2358 or ETEC_3031 or ETEC_2477

22. Hexanoyl-CoA:acetyl-CoA C-acyltransferase, EC 2.3.1.155, 2.3.1.16, 2.3.1.9
   CoA + 3-oxooctanoyl-CoA <-> acetyl-CoA(4-) + hexanoyl-CoA  (intracellular)
   Genes: ETEC_2477

23. Octanoyl-CoA:acetyl-CoA C-acyltransferase, EC 2.3.1.155, 2.3.1.16, 2.3.1.9
   CoA + 3-oxodecanoyl-CoA <-> acetyl-CoA(4-) + octanoyl-CoA(4-)  (intracellular)
   Genes: ETEC_2477

24. Lauroyl-CoA:acetyl-CoA C-acyltransferase, EC 2.3.1.155, 2.3.1.16, 2.3.1.9
   CoA + 3-oxotetradecanoyl-CoA <-> acetyl-CoA(4-) + lauroyl-CoA(4-)  (intracellular)
   Genes: ETEC_2477

25. myristoyl-CoA:acetylCoA C-myristoyltransferase, EC 2.3.1.155, 2.3.1.16, 2.3.1.9
   CoA + 3-oxopalmitoyl-CoA(4-) <-> acetyl-CoA(4-) + myristoyl-CoA(4-)  (intracellular)
   Genes: ETEC_2477

26. Acetyl-CoA:acetyl-CoA C-acetyltransferase, EC 2.3.1.16, 2.3.1.9
   CoA + acetoacetyl-CoA(4-) <-> 2 acetyl-CoA(4-)  (intracellular)
   Genes: ETEC_2358 or ETEC_3031

27. Tetradecanoyl-CoA:(acceptor) 2,3-oxidoreductase, EC 1.3.3.6, 1.3.8.7, 1.3.8.8, 1.3.8.9, 1.3.99.-, 1.3.99.13, 1.3.99.3
   H(+) + myristoyl-CoA(4-) + FAD <-> H(+) + FADH2 + trans-tetradec-2-enoyl-CoA  (intracellular)
   Genes: ETEC_0246

28. Lauroyl-CoA:(acceptor) 2,3-oxidoreductase, EC 1.3.3.6, 1.3.8.7, 1.3.8.8, 1.3.99.-, 1.3.99.13, 1.3.99.3
   H(+) + lauroyl-CoA(4-) + FAD <-> H(+) + FADH2 + trans-dodec-2-enoyl-CoA(4-)  (intracellular)
   Genes: ETEC_0246

29. Octanoyl-CoA:oxygen 2-oxidoreductase, EC 1.3.3.6, 1.3.8.7, 1.3.8.8, 1.3.99.-, 1.3.99.13, 1.3.99.3
   H(+) + octanoyl-CoA(4-) + FAD <-> H(+) + FADH2 + trans-oct-2-enoyl-CoA  (intracellular)
   Genes: ETEC_0246

30. Hexanoyl-CoA:(acceptor) 2,3-oxidoreductase, EC 1.3.3.6, 1.3.8.1, 1.3.8.7, 1.3.8.8, 1.3.99.-, 1.3.99.13, 1.3.99.2, 1.3.99.3
   H(+) + FADH2 + trans-hex-2-enoyl-CoA <-> H(+) + hexanoyl-CoA + FAD  (intracellular)
   Genes: ETEC_0246

31. Butanoyl-CoA:oxygen 2-oxidoreductase, EC 1.3.3.6, 1.3.8.1, 1.3.8.7, 1.3.99.-, 1.3.99.2, 1.3.99.3
   H(+) + crotonoyl-CoA(4-) + FADH2 <-> H(+) + butanoyl-CoA + FAD  (intracellular)
   Genes: ETEC_0246

32. Long-chain-fatty-acid:[acyl-carrier-protein] ligase (AMP-forming), EC 6.2.1.20
   ATP + oleate + holo-[acyl-carrier protein] <-> diphosphate(3-) + AMP + acyl-[acyl-carrier protein]  (intracellular)
   Genes: ETEC_3023

33. Palmitate:CoA ligase (AMP-forming), EC 6.2.1.12, 6.2.1.3
   diphosphate(3-) + AMP + palmitoyl-CoA <-> palmitate + CoA + ATP  (intracellular)
   Genes: ETEC_1837

34. cis,cis-3,6-Dodecadienoyl-CoA delta3-cis-delta2-trans-isomerase, EC 5.3.3.8
   trans,cis-Lauro-2,6-dienoyl-CoA <-> cis,cis-3,6-Dodecadienoyl-CoA  (intracellular)
   Genes: ETEC_2476 or ETEC_4121

Genes: ETEC_0246, ETEC_2476, ETEC_4121, ETEC_1470, ETEC_1468, ETEC_3023, ETEC_2358, ETEC_3031, ETEC_2477, ETEC_0412, ETEC_1343, ETEC_1548, ETEC_3833, ETEC_1837, ETEC_2699